Taurine and hypotaurine metabolism in Ehrlichia ruminantium (strain Welgevonden)
Subsystem of Path2Models BMID000000142657, a genome-scale metabolic model of Ehrlichia ruminantium (strain Welgevonden). It holds 1 reaction and 2 genes.
The model assigns no subsystems; reactions are grouped by the KEGG pathway of their KEGG reaction, so a group may be only a fragment of its pathway. Arrows are two-way because the pipeline did not curate directions.

1. L-glutamate:NAD+ oxidoreductase (deaminating) (MNXR32818_i), EC 1.4.1.2, 1.4.1.3, 1.4.1.4
   H2O + NAD(+) + L-glutamate ⇌ H(+) + NADH(2-) + NH4(+) + 2-oxoglutarate  (intracellular)
   Genes: ERWE_CDS_03300 or ERWE_CDS_03560
   KEGG R00243